One subsystem of KBase model GCF_000021685.1, a genome-scale metabolic model of Thermomicrobium roseum DSM 5159: 23 reactions and 14 genes.
The model file names no subsystems; reactions are grouped by the subsystem or pathway that their identifiers have in BiGG, VMH, KEGG or MetaCyc, so a group may be only a fragment of its pathway.

1. Uroporphyrinogen I carboxy-lyase, EC 4.1.1.37
   4 H+ + UroporphyrinogenI <=> 4 CO2 + CoproporphyrinogenI  (cytosol)
   Genes: TRD_RS06500

2. ATP:cob(I)yrinic acid-a,c-diamide Cobeta-adenosyltransferase, EC 2.5.1.17
   ATP + H+ + Cob(I)yrinate diamide <=> Triphosphate + Adenosyl cobyrinate diamide  (cytosol)
   Genes: TRD_RS03690

3. ATP:cobinamide Cobeta-adenosyltransferase, EC 2.5.1.17
   ATP + H+ + Cobinamide <=> Triphosphate + Adenosyl cobinamide  (cytosol)
   Genes: TRD_RS03690

4. Adenosyl cobinamide kinase, EC 2.7.1.156
   ATP + Adenosyl cobinamide => ADP + H+ + Adenosyl cobinamide phosphate  (cytosol)

5. Adenosyl cobinamide phosphate guanyltransferase, EC 2.7.7.62
   GTP + Adenosyl cobinamide phosphate => PPi + H+ + Adenosylcobinamide-GDP  (cytosol)

6. Adenosylcobalamin 5'-phosphate synthase, EC 2.7.8.26
   alpha-Ribazole + Adenosylcobinamide-GDP => H+ + GMP + Calomide  (cytosol)

7. 5-aminolevulinate hydro-lyase (adding 5-aminolevulinate and cyclizing; porphobilinogen-forming), EC 4.2.1.24
   2 5-Aminolevulinate => 2 H2O + H+ + Porphobilinogen  (cytosol)
   Genes: TRD_RS05220

8. porphobilinogen:(4-[2-carboxyethyl]-3-[carboxymethyl]pyrrol-2-yl)methyltransferase (hydrolysing), EC 2.5.1.61, 4.3.1.8
   H2O + 4 Porphobilinogen => 4 NH3 + Hydroxymethylbilane  (cytosol)
   Genes: TRD_RS13575

9. Hydroxymethylbilane hydro-lyase(cyclizing), EC 4.2.1.75
   Hydroxymethylbilane => H2O + UroporphyrinogenIII  (cytosol)

10. Uroporphyrinogen-III carboxy-lyase, EC 4.1.1.37
   4 H+ + UroporphyrinogenIII <=> 4 CO2 + CoproporphyrinogenIII  (cytosol)
   Genes: TRD_RS06500

11. Coproporphyrinogen:oxygen oxidoreductase(decarboxylating), EC 1.3.3.3
   O2 + 2 H+ + CoproporphyrinogenIII <=> 2 H2O + 2 CO2 + ProtoporphyrinogenIX  (cytosol)
   Genes: TRD_RS06740

12. Protoporphyrinogen-IX:oxygen oxidoreductase, EC 1.3.3.4
   3 O2 + 2 ProtoporphyrinogenIX <=> 6 H2O + 2 Protoporphyrin  (cytosol)
   Genes: TRD_RS06490

13. protoheme ferro-lyase (protoporphyrin-forming), EC 4.99.1.1
   Protoporphyrin + Fe2+ <=> Heme + 2 H+  (cytosol)
   Genes: TRD_RS06495

14. protoheme IX farnesyltransferase, EC 2.5.1.-
   H2O + Heme + Farnesyldiphosphate <=> PPi + H+ + hemeO  (cytosol)
   Genes: TRD_RS10990

15. S-Adenosyl-L-methionine:uroporphyrin-III C-methyltransferase, EC 2.1.1.107
   2 S-Adenosyl-L-methionine + UroporphyrinogenIII => 2 S-Adenosyl-homocysteine + H+ + Precorrin 2  (cytosol)

16. S-Adenosyl-L-methionine:uroporphyrin-III C-methyltransferase, EC 1.3.1.76
   NAD + Precorrin 2 => NADH + 2 H+ + Sirohydrochlorin  (cytosol)

17. S-Adenosyl-L-methionine:uroporphyrin-III C-methyltransferase, EC 4.99.1.4
   Sirohydrochlorin + Fe2+ => 2 H+ + Siroheme  (cytosol)

18. (S)-4-Amino-5-oxopentanoate 4,5-aminomutase, EC 5.4.3.8
   5-Aminolevulinate <=> L-Glutamate1-semialdehyde  (cytosol)
   Genes: TRD_RS06670 and TRD_RS07530 and TRD_RS05215 and TRD_RS12575

19. L-glutamate-semialdehyde: NADP+ oxidoreductase(L-glutamyl-tRNA(Glu)-forming), EC 1.2.1.70
   NADPH + H+ + L-Glutamyl-tRNA-Glu <=> NADP + L-Glutamate1-semialdehyde + tRNA-Glu  (cytosol)
   Genes: TRD_RS05210

20. L-Glutamate:tRNA(Glu) ligase (AMP-forming), EC 6.1.1.17, 6.1.1.24
   ATP + L-Glutamate + tRNA-Glu => PPi + AMP + H+ + L-Glutamyl-tRNA-Glu  (cytosol)
   Genes: TRD_RS08835

21. Fe(II):oxygen oxidoreductase, EC 1.16.3.1
   2 H2O + 4 fe3 => O2 + 4 H+ + 4 Fe2+  (cytosol)

22. Nicotinate-nucleotide:dimethylbenzimidazole phospho-D-ribosyltransferase, EC 2.4.2.21
   Nicotinate ribonucleotide + Dimethylbenzimidazole => H+ + Niacin + alpha-Ribazole 5'-phosphate  (cytosol)

23. alpha-ribazole 5-phosphate phosphatase, EC 3.1.3.73
   H2O + alpha-Ribazole 5'-phosphate => Phosphate + alpha-Ribazole  (cytosol)

Genes: TRD_RS06500, TRD_RS13575, TRD_RS03690, TRD_RS08835, TRD_RS05220, TRD_RS06670, TRD_RS07530, TRD_RS05215, TRD_RS12575, TRD_RS10990, TRD_RS06740, TRD_RS06490, TRD_RS05210, TRD_RS06495

Subsystem: Porphyrin and chlorophyll metabolism